One subsystem of AGORA 1.03 Campylobacter jejuni jejuni M1, a genome-scale metabolic model of Campylobacter jejuni jejuni M1: 11 reactions and 7 genes.

- 5 Methyltetrahydropteroyltri L glutamate + S-Adenosyl-L-homocysteine + proton <-> S-Adenosyl-L-methionine + Tetrahydropteroyltri L glutamate in the cytosol. Methyltransferase, encoded by 645464.7.peg.1168.
- L-cystathionine + Water -> L-homocysteine + Ammonium + pyruvate in the cytosol. cystathionine b-lyase (EC 4.4.1.8), encoded by 645464.7.peg.1332.
- 5-Methyltetrahydrofolate + L-homocysteine -> proton + L-methionine + 5,6,7,8-Tetrahydrofolate in the cytosol. Methionine Synthase (EC 2.1.1.13), no gene assigned.
- ATP + Water + L-methionine -> S-Adenosyl-L-methionine + hydrogenphosphate + Diphosphate in the cytosol. Methionine Adenosyltransferase (EC 2.5.1.6), encoded by 645464.7.peg.1059.
- 5 Methyltetrahydropteroyltri L glutamate + L-homocysteine -> L-methionine + Tetrahydropteroyltri L glutamate in the cytosol. 5 methyltetrahydropteroyltriglutamate homocysteine S methyltransferase, encoded by 645464.7.peg.1168.
- S-Ribosyl-L-homocysteine -> 4,5-dihydroxy-2,3-pentanedione + L-homocysteine in the cytosol. S-ribosylhomocysteine cleavage enzyme (EC 4.4.1.21), encoded by 645464.7.peg.1164.
- Acetyl-CoA + L-serine -> O-Acetyl-L-serine + Coenzyme A in the cytosol. Serine acetyltransferase (EC 2.3.1.30), encoded by 645464.7.peg.729.
- O-Acetyl-L-serine + Hydrogen sulfide -> acetate + L-cysteine + proton in the cytosol. cysteine synthase (EC 2.5.1.47, 2.5.1.65), encoded by 645464.7.peg.870.
- O-Acetyl-L-serine + Reduced thioredoxin + thiosulfate(2-) <-> acetate + L-cysteine + proton + Sulfite + Oxidized thioredoxin in the cytosol. cysteine synthase (Thiosulfate), encoded by 645464.7.peg.870.
- L-cysteine + Water -> Hydrogen sulfide + Ammonium + pyruvate in the cytosol. Cysteine Desulfhydrase (EC 4.4.1.1, 4.4.1.28, 4.4.1.8), encoded by 645464.7.peg.1332.
- L-serine -> Ammonium + pyruvate in the cytosol. L-Serine Ammonia-Lyase Ec:4.3.1.17, encoded by 645464.7.peg.1548.

Genes: 645464.7.peg.1168, 645464.7.peg.1332, 645464.7.peg.870, 645464.7.peg.1059, 645464.7.peg.1164, 645464.7.peg.729, 645464.7.peg.1548

Subsystem: Methionine and cysteine metabolism